Cardiolipin Biosynthesis CL(a-13:0/a-13:0/i-18:0/23:0) (SMP0350383)

Organism: Homo sapiens
Category: Metabolite Pathway / Metabolic

Description
Cardiolipin (CL) is an important component of the inner mitochondrial membrane where it constitutes about 20% of the total lipid composition. It is essential for the optimal function of numerous enzymes that are involved in mitochondrial energy metabolism (Wikipedia). Cardiolipin biosynthesis occurs mainly in the mitochondria, but there also exists an alternative synthesis route for CDP-diacylglycerol that takes place in the endoplasmic reticulum. This second route may supplement this pathway. All membrane-localized enzymes are coloured dark green in the image. First, dihydroxyacetone phosphate (or glycerone phosphate) from glycolysis is used by the cytosolic enzyme glycerol-3-phosphate dehydrogenase [NAD(+)] to synthesize sn-glycerol 3-phosphate. Second, the mitochondrial outer membrane enzyme glycerol-3-phosphate acyltransferase esterifies an acyl-group to the sn-1 position of sn-glycerol 3-phosphate to form 1-acyl-sn-glycerol 3-phosphate (lysophosphatidic acid or LPA). Third, the enzyme 1-acyl-sn-glycerol-3-phosphate acyltransferase converts LPA into phosphatidic acid (PA or 1,2-diacyl-sn-glycerol 3-phosphate) by esterifying an acyl-group to the sn-2 position of the glycerol backbone. PA is then transferred to the inner mitochondrial membrane to continue cardiolipin synthesis. Fourth, magnesium-dependent phosphatidate cytidylyltransferase catalyzes the conversion of PA into CDP-diacylglycerol. Fifth, CDP-diacylglycerol--glycerol-3-phosphate 3-phosphatidyltransferase synthesizes phosphatidylglycerophosphate (PGP). Sixth, phosphatidylglycerophosphatase and protein-tyrosine phosphatase dephosphorylates PGP to form phosphatidylglycerol (PG). Last, cardiolipin synthase catalyzes the synthesis of cardiolipin by transferring a phosphatidyl group from a second CDP-diacylglycerol to PG. It requires a divalent metal cation cofactor.

Reactions among these elements
1. Dihydroxyacetone phosphate + NADH => Glycerol 3-phosphate + NAD; catalysed by Glycerol-3-phosphate dehydrogenase [NAD(+)], cytoplasmic (GPD1)
2. Anteisotridecanoyl-CoA + Glycerol 3-phosphate => Coenzyme A + LysoPA(a-13:0/0:0); catalysed by Glycerol-3-phosphate acyltransferase (GPAM)
3. LysoPA(a-13:0/0:0) + Anteisotridecanoyl-CoA => PA(a-13:0/a-13:0) + Coenzyme A; catalysed by 1-Acyl-sn-glycerol-3-phosphate acyltransferase epsilon (AGPAT5)
4. Cytidine triphosphate + PA(a-13:0/a-13:0) => Pyrophosphate + CDP-DG(a-13:0/a-13:0); catalysed by Phosphatidate cytidylyltransferase 2 (CDS2)
5. CDP-DG(a-13:0/a-13:0) + Glycerol 3-phosphate => PGP(a-13:0/a-13:0) + Cytidine monophosphate; catalysed by CDP-diacylglycerol--glycerol-3-phosphate 3-phosphatidyltransferase, mitochondrial (PGS1)

Proteins
Glycerol-3-phosphate dehydrogenase [NAD(+)], cytoplasmic (GPD1, P21695); 1-Acyl-sn-glycerol-3-phosphate acyltransferase epsilon (AGPAT5, Q9NUQ2); Phosphatidate cytidylyltransferase 2 (CDS2, O95674); CDP-diacylglycerol--glycerol-3-phosphate 3-phosphatidyltransferase, mitochondrial (PGS1, Q32NB8); Phosphatidylglycerophosphatase and protein-tyrosine phosphatase 1 (PTPMT1, Q8WUK0); Cardiolipin synthase (CRLS1, Q9UJA2); Glycerol-3-phosphate acyltransferase

Genes in the diagram
GPAM

Metabolites
Anteisotridecanoyl-CoA; CDP-DG(a-13:0/a-13:0); Coenzyme A; Cytidine monophosphate; Cytidine triphosphate; Dihydroxyacetone phosphate; Glycerol 3-phosphate; Hydrogen Ion; LysoPA(a-13:0/0:0); NAD; NADH; PA(a-13:0/a-13:0); PG(16:0/16:0); PGP(a-13:0/a-13:0); Phosphate; Pyrophosphate; Water

References
PMID 16678169, PMID 21173190, PMID 22409430, PMID 16460752, PMID 24549054, PMID 7772607, PMID 14702039, PMID 17974005